Phycisphaera-mikurensis (paromita98/RECONSTRUCTION-OF-GENOME-SCALE-METABOLIC-MODEL): PWY-8427
Organism: Phycisphaera mikurensis
25 reactions and 1 gene.

- (R)-3-Hydroxybutanoyl-[acyl-carrier protein] -> H2O + But-2-enoyl-[acyl-carrier protein] in the cytosol. (3R)-3-Hydroxybutanoyl-[acyl-carrier-protein] hydro-lyase (EC 4.2.1.59, 4.2.1.58, 4.2.1.60, 4.2.1.61), no gene assigned.
- (R)-3-Hydroxyacyl-[acyl-carrier protein] <-> H2O + But-2-enoyl-[acyl-carrier protein] in the cytosol. 3-hydroxyacyl-[acyl-carrier-protein] dehydratase (n-C4:0) (EC 4.2.1.59, 4.2.1.58, 4.2.1.60, 4.2.1.61), no gene assigned.
- D-3-Hydroxyhexanoyl-[acp] <-> H2O + (2E)-Hexenoyl-[acp] in the cytosol. (3R)-3-Hydroxybutanoyl-[acyl-carrier-protein] hydro-lyase (EC 2.3.1.86), no gene assigned.
- R-3-hydroxypalmitoyl-acyl-carrierprotein- <-> H2O + (2E)-Hexadecenoyl-[acp] in the cytosol. (3R)-3-Hydroxypalmitoyl-[acyl-carrier-protein] hydro-lyase (EC 2.3.1.86), no gene assigned.
- (R)-3-Hydroxyoctanoyl-[acyl-carrier protein] -> H2O + (2E)-Octenoyl-[acp] in the cytosol. (3R)-3-Hydroxybutanoyl-[acyl-carrier-protein] hydro-lyase (EC 2.3.1.86), no gene assigned.
- HMA <-> H2O + (2E)-Tetradecenoyl-[acp] in the cytosol. (3R)-3-Hydroxypalmitoyl-[acyl-carrier-protein] hydro-lyase (EC 2.3.1.86), no gene assigned.
- NADP + R-3-hydroxypalmitoyl-acyl-carrierprotein- <-> H+ + NADPH + 3-oxohexadecanoyl-acp in the cytosol. (3R)-3-Hydroxypalmitoyl-[acyl-carrier-protein]:NADP+ oxidoreductase (EC 1.1.1.100), encoded by NC_017080_1_2700291_2699545.
- NADP + D-3-Hydroxyhexanoyl-[acp] <-> H+ + NADPH + 3-Oxohexanoyl-[acp] in the cytosol. (3R)-3-Hydroxyhexanoyl-[acyl-carrier-protein]:NADP+ oxidoreductase (EC 1.1.1.100), encoded by NC_017080_1_2700291_2699545.
- H+ + NADPH + 3-oxodecanoyl-acp -> NADP + (R)-3-Hydroxydecanoyl-[acyl-carrier protein] in the cytosol. (3R)-3-Hydroxydecanoyl-[acyl-carrier-protein]:NADP+ oxidoreductase (EC 1.1.1.100), encoded by NC_017080_1_2700291_2699545.
- (R)-3-Hydroxydecanoyl-[acyl-carrier protein] <-> H2O + (2E)-Decenoyl-[acp] in the cytosol. (3R)-3-Hydroxybutanoyl-[acyl-carrier-protein] hydro-lyase (EC 2.3.1.86), no gene assigned.
- NADP + (R)-3-Hydroxybutanoyl-[acyl-carrier protein] <-> H+ + NADPH + Acetoacetyl-ACP in the cytosol. (3R)-3-Hydroxybutanoyl-[acyl-carrier protein]:NADP+ oxidoreductase (EC 1.1.1.100), encoded by NC_017080_1_2700291_2699545.
- NADP + D-3-Hydroxydodecanoyl-[acp] <-> H+ + NADPH + 3-oxododecanoyl-acp in the cytosol. (3R)-3-Hydroxydodecanoyl-[acyl-carrier-protein]:NADP+ oxidoreductase (EC 1.1.1.100), encoded by NC_017080_1_2700291_2699545.
- NADP + (R)-3-Hydroxyoctanoyl-[acyl-carrier protein] <-> H+ + NADPH + 3-oxooctanoyl-acp in the cytosol. (3R)-3-Hydroxyoctanoyl-[acyl-carrier-protein]:NADP+ oxidoreductase (EC 1.1.1.100), encoded by NC_017080_1_2700291_2699545.
- NADP + HMA <-> H+ + NADPH + 3-oxotetradecanoyl-acp in the cytosol. (3R)-3-Hydroxytetradecanoyl-[acyl-carrier-protein]:NADP+ oxidoreductase (EC 1.1.1.100), encoded by NC_017080_1_2700291_2699545.
- R-3-hydroxypalmitoyl-acyl-carrierprotein- <-> H2O + 2-Hexadecenoyl-[acyl-carrier protein] in the cytosol. (3R)-3-Hydroxypalmitoyl-[acyl-carrier protein] hydro-lyase (EC 4.2.1.59, 4.2.1.58, 4.2.1.60, 4.2.1.61), no gene assigned.
- H+ + NADPH + 3-oxo-cis-dodec-5-enoyl-[acyl-carrier protein] <-> NADP + (R)-3-hydroxy-cis-dodec-5-enoyl-[acyl-carrier protein] in the cytosol. 3-oxoacyl-[acyl-carrier-protein] reductase (n-C12:1) (EC 1.1.1.100), encoded by NC_017080_1_2700291_2699545.
- (R)-3-hydroxy-cis-dodec-5-enoyl-[acyl-carrier protein] -> H2O + trans-3-cis-5-dodecenoyl-[acyl-carrier protein] in the cytosol. 3-hydroxyacyl-[acyl-carrier-protein] dehydratase (n-C12:1) (EC 4.2.1.59, 4.2.1.58, 4.2.1.60, 4.2.1.61), no gene assigned.
- H+ + NADPH + 3-oxo-cis-myristol-7-eoyl-[acyl-carrier protein] <-> NADP + (R)-3-hydroxy-cis-myristol-7-eoyl-[acyl-carrier protein] in the cytosol. 3-oxoacyl-[acyl-carrier-protein] reductase (n-C14:1) (EC 1.1.1.100), encoded by NC_017080_1_2700291_2699545.
- (R)-3-hydroxy-cis-myristol-7-eoyl-[acyl-carrier protein] -> H2O + trans-3-cis-7-myristoleoyl-[acyl-carrier protein] in the cytosol. 3-hydroxyacyl-[acyl-carrier-protein] dehydratase (n-C14:1) (EC 4.2.1.59, 4.2.1.58, 4.2.1.60, 4.2.1.61), no gene assigned.
- H+ + NADPH + 3-oxo-cis-palm-9-eoyl-[acyl-carrier protein] <-> NADP + (R)-3-hydroxy-cis-palm-9-eoyl-[acyl-carrier protein] in the cytosol. 3-oxoacyl-[acyl-carrier-protein] reductase (n-C16:1) (EC 1.1.1.100), encoded by NC_017080_1_2700291_2699545.
- (R)-3-hydroxy-cis-palm-9-eoyl-[acyl-carrier protein] -> H2O + trans-3-cis-9-palmitoleoyl-[acyl-carrier protein] in the cytosol. 3-hydroxyacyl-[acyl-carrier-protein] dehydratase (n-C16:1) (EC 4.2.1.59, 4.2.1.58, 4.2.1.60, 4.2.1.61), no gene assigned.
- H+ + NADPH + 3-Oxooctadecanoyl-[acyl-carrier protein] <-> NADP + R-3-Hydroxyoctadecanoyl-acyl-carrierprotein- in the cytosol. 3-oxoacyl-[acyl-carrier-protein] reductase (n-C18:0) (EC 1.1.1.100), encoded by NC_017080_1_2700291_2699545.
- R-3-Hydroxyoctadecanoyl-acyl-carrierprotein- -> H2O + trans-octadec-2-enoyl-[acyl-carrier protein] in the cytosol. 3-hydroxyacyl-[acyl-carrier-protein] dehydratase (n-C18:0) (EC 4.2.1.59, 4.2.1.58, 4.2.1.60, 4.2.1.61), no gene assigned.
- H+ + NADPH + 3-oxo-cis-vacc-11-enoyl-[acyl-carrier protein] <-> NADP + (R)-3-hydroxy-cis-vacc-11-enoyl-[acyl-carrier protein] in the cytosol. 3-oxoacyl-[acyl-carrier-protein] reductase (n-C18:1) (EC 1.1.1.100), encoded by NC_017080_1_2700291_2699545.
- (R)-3-hydroxy-cis-vacc-11-enoyl-[acyl-carrier protein] -> H2O + trans-3-cis-11-vacceoyl-[acyl-carrier protein] in the cytosol. 3-hydroxyacyl-[acyl-carrier-protein] dehydratase (n-C18:1) (EC 4.2.1.59, 4.2.1.58, 4.2.1.60, 4.2.1.61), no gene assigned.